SRR9220490.asm1 (Gibbons-Lab/2021_microbiome_course_data): PHAs Metabolism
Organism: an organism or community that the file does not name
96 reactions and 4 genes.
The model file names no subsystems; reactions are grouped by the subsystem or pathway that their identifiers have in BiGG, VMH, KEGG or MetaCyc, so a group may be only a fragment of its pathway.

- (R)-3-Hydroxyoctanoyl-[acyl-carrier protein] + Coenzyme A <=> Acyl carrier protein + (R)-Hydroxyoctanoyl-CoA in the cytosol. 3 Hydroxyacyl ACPCoA Transacylase, no gene assigned.
- (R)-Hydroxyoctanoyl-CoA <=> H2O + Trans-Oct-2-enoyl-CoA in the cytosol. 3 hydroxyacyl Coa dehydratase   3R  3 hydroxyoctanoyl CoA, encoded by k141_6_1.
- (R)-Hydroxyoctanoyl-CoA + H2O => 3 hydroxyoctanoic acid + Coenzyme A + H+ in the cytosol. R hydroxy acyl CoA thioesterase  C80, encoded by k141_118_65.
- 3 hydroxyoctanoic acid + ATP + Coenzyme A => (R)-Hydroxyoctanoyl-CoA + AMP + Diphosphate in the cytosol. R 3 Hydroxyacid Acyl CoA Synthetase  C80, encoded by k141_179_96.
- 3-Oxooctanoyl-CoA + H+ + Nicotinamide adenine dinucleotide phosphate - reduced <=> (R)-Hydroxyoctanoyl-CoA + Nicotinamide adenine dinucleotide phosphate in the cytosol. 3R  3 Hydroxyacyl CoANADP oxidoreductase (EC 1.1.1.36), encoded by k141_13_60.
- ATP + (R)-3-Hydroxybutanoate + Coenzyme A => (R)-3-Hydroxybutyryl-CoA + AMP + Diphosphate in the cytosol. R 3 Hydroxyacid Acyl CoA Synthetase  C40, encoded by k141_179_96.
- 3 Hydroxy 4 acetylthiobutanyl CoA + H2O => 3 Hydroxy 4 acetylthiobutanoic acid + Coenzyme A + H+ in the cytosol. 3 Hydroxy 4 Acetylthiobutanoyl CoA Hydrolase, encoded by k141_118_65.
- 3-Oxodecanoyl-CoA + H+ + Nicotinamide adenine dinucleotide phosphate - reduced <=> (R)-Hydroxydecanoyl-CoA + Nicotinamide adenine dinucleotide phosphate in the cytosol. 3R  3 Hydroxyacyl CoANADP oxidoreductase (EC 1.1.1.36), encoded by k141_13_60.
- (R)-Hydroxydecanoyl-CoA <=> Trans-Dec-2-enoyl-CoA + H2O in the cytosol. 3 hydroxyacyl Coa dehydratase   3R  3 hydroxydecanoyl CoA, encoded by k141_6_1.
- (R)-Hydroxydecanoyl-CoA + H2O => 3 hydroxydecanoic acid + Coenzyme A + H+ in the cytosol. R hydroxy acyl CoA thioesterase  C100, encoded by k141_118_65.
- 3 hydroxydecanoic acid + ATP + Coenzyme A => (R)-Hydroxydecanoyl-CoA + AMP + Diphosphate in the cytosol. R 3 Hydroxyacid Acyl CoA Synthetase  C100, encoded by k141_179_96.
- 3 oxo 4Z decenoyl CoA + H+ + Nicotinamide adenine dinucleotide phosphate - reduced <=> 3 Hydroxy 4Z decenoyl CoA + Nicotinamide adenine dinucleotide phosphate in the cytosol. 3R  3 Hydroxyacyl CoANADP oxidoreductase, encoded by k141_13_60.
- 3 Hydroxy 4Z decenoyl CoA <=> 2 trans 4 cis decadienoyl CoA + H2O in the cytosol. 3 hydroxyacyl Coa dehydratase   R  3 hydroxy  4Z  decenyl CoA, encoded by k141_6_1.
- 3 Hydroxy 4Z decenoyl CoA + H2O => 3 Hydroxy 4Z decenic acid + Coenzyme A + H+ in the cytosol. R hydroxy phenyl acyl CoA thioesterase  C101, encoded by k141_118_65.
- 3 Hydroxy 4Z decenic acid + ATP + Coenzyme A => 3 Hydroxy 4Z decenoyl CoA + AMP + Diphosphate in the cytosol. R 3 Hydroxyacid Acyl CoA Synthetase  C101, encoded by k141_179_96.
- 3-Oxododecanoyl-CoA + H+ + Nicotinamide adenine dinucleotide phosphate - reduced <=> (R)-3-Hydroxydodecanoyl-CoA + Nicotinamide adenine dinucleotide phosphate in the cytosol. R  Hydroxyacyl CoANADP oxidoreductase, encoded by k141_13_60.
- (R)-3-Hydroxydodecanoyl-CoA <=> Trans-Dodec-2-enoyl-CoA + H2O in the cytosol. 3 hydroxyacyl Coa dehydratase   3R  3 hydroxydodecanoyl CoA, encoded by k141_6_1.
- (R)-3-Hydroxydodecanoyl-CoA + H2O => 3 Hydroxydodecanoic acid + Coenzyme A + H+ in the cytosol. R hydroxy acyl CoA thioesterase  C120, encoded by k141_118_65.
- 3 Hydroxydodecanoic acid + ATP + Coenzyme A => (R)-3-Hydroxydodecanoyl-CoA + AMP + Diphosphate in the cytosol. R 3 Hydroxyacid Acyl CoA Synthetase  C120, encoded by k141_179_96.
- 3 oxo 5Z dodedecenyl CoA + H+ + Nicotinamide adenine dinucleotide phosphate - reduced <=> (R)-Hydroxydodecanoyl-5-en-CoA + Nicotinamide adenine dinucleotide phosphate in the cytosol. R  Hydroxyacyl CoANADP oxidoreductase, encoded by k141_13_60.
- (R)-Hydroxydodecanoyl-5-en-CoA <=> Trans cis dodedeca 2 5 dienoyl CoA + H2O in the cytosol. 3 hydroxyacyl Coa dehydratase   3R  3 hydroxy  5Z  dodedecenyl CoA, encoded by k141_6_1.
- (R)-Hydroxydodecanoyl-5-en-CoA + H2O => 3 Hydroxydodecanoic 5 en acid + Coenzyme A + H+ in the cytosol. R hydroxy acyl CoA thioesterase  C121, encoded by k141_118_65.
- 3 Hydroxydodecanoic 5 en acid + ATP + Coenzyme A => (R)-Hydroxydodecanoyl-5-en-CoA + AMP + Diphosphate in the cytosol. R 3 Hydroxyacid Acyl CoA Synthetase  C121, encoded by k141_179_96.
- 3 oxo 6Z dodedecenyl CoA + H+ + Nicotinamide adenine dinucleotide phosphate - reduced <=> 3 hydroxy 6Z dodedecenyl CoA + Nicotinamide adenine dinucleotide phosphate in the cytosol. R  Hydroxyacyl CoANADP oxidoreductase, encoded by k141_13_60.
- 3 hydroxy 6Z dodedecenyl CoA <=> Trans cis dodedec 2 6 dienoyl CoA + H2O in the cytosol. 3 hydroxyacyl Coa dehydratase   R  3 hydroxy  6Z  dodedecenyl CoA, encoded by k141_6_1.
- 3 hydroxy 6Z dodedecenyl CoA + H2O => 3 Hydroxydodecanoic 6 en acid + Coenzyme A + H+ in the cytosol. R hydroxy acyl CoA thioesterase  C121d6, encoded by k141_118_65.
- 3 Hydroxydodecanoic 6 en acid + ATP + Coenzyme A => 3 hydroxy 6Z dodedecenyl CoA + AMP + Diphosphate in the cytosol. R 3 Hydroxyacid Acyl CoA Synthetase  C121d6, encoded by k141_179_96.
- 3-Oxotetradecanoyl-CoA + H+ + Nicotinamide adenine dinucleotide phosphate - reduced <=> (R)-3-hydroxytetradecanoyl-coa + Nicotinamide adenine dinucleotide phosphate in the cytosol. 3R  3 Hydroxyacyl CoANADP oxidoreductase (EC 1.1.1.36), encoded by k141_13_60.
- (R)-3-hydroxytetradecanoyl-coa <=> H2O + Trans-Tetradec-2-enoyl-CoA in the cytosol. 3 hydroxyacyl Coa dehydratase   3R  3 hydroxytetradecanoyl CoA, encoded by k141_6_1.
- (R)-3-hydroxytetradecanoyl-coa + H2O => 3 Hydroxytetradecanoic acid + Coenzyme A + H+ in the cytosol. R hydroxy acyl CoA thioesterase  C140, encoded by k141_118_65.
- 3 Hydroxytetradecanoic acid + ATP + Coenzyme A => (R)-3-hydroxytetradecanoyl-coa + AMP + Diphosphate in the cytosol. R 3 Hydroxyacid Acyl CoA Synthetase  C140, encoded by k141_179_96.
- 3 oxo 5Z tetradecenyl CoA + H+ + Nicotinamide adenine dinucleotide phosphate - reduced <=> 3 hydroxy 5Z tetradecenyl CoA + Nicotinamide adenine dinucleotide phosphate in the cytosol. R  Hydroxyacyl CoANADP oxidoreductase, encoded by k141_13_60.
- 3 hydroxy 5Z tetradecenyl CoA <=> H2O + Trans cis tetradeca 2 5 dienoyl CoA in the cytosol. 3 hydroxyacyl Coa dehydratase   3R  3 hydroxy  5Z  tetradecenyl CoA, encoded by k141_6_1.
- 3 hydroxy 5Z tetradecenyl CoA + H2O => 3 hydroxy 5Z tetradecenic acid + Coenzyme A + H+ in the cytosol. R hydroxy acyl CoA thioesterase  C141, encoded by k141_118_65.
- 3 hydroxy 5Z tetradecenic acid + ATP + Coenzyme A => 3 hydroxy 5Z tetradecenyl CoA + AMP + Diphosphate in the cytosol. R 3 Hydroxyacid Acyl CoA Synthetase  C141, encoded by k141_179_96.
- 3 oxo 7Z tetradecenyl CoA + H+ + Nicotinamide adenine dinucleotide phosphate - reduced <=> (R)-3-hydroxy-cis-myristol-7-eoyl-CoA + Nicotinamide adenine dinucleotide phosphate in the cytosol. R  Hydroxyacyl CoANADP oxidoreductase, encoded by k141_13_60.
- (R)-3-hydroxy-cis-myristol-7-eoyl-CoA <=> H2O + Trans cis tetradeca 2 7 dienoyl CoA in the cytosol. 3 hydroxyacyl Coa dehydratase   3R  3 hydroxy  7Z  tetradecenyl CoA, encoded by k141_6_1.
- (R)-3-hydroxy-cis-myristol-7-eoyl-CoA + H2O => 3 hydroxy cis myristol 7 en + Coenzyme A + H+ in the cytosol. R hydroxy acyl CoA thioesterase  C141, encoded by k141_118_65.
- 3 hydroxy cis myristol 7 en + ATP + Coenzyme A => (R)-3-hydroxy-cis-myristol-7-eoyl-CoA + AMP + Diphosphate in the cytosol. R 3 Hydroxyacid Acyl CoA Synthetase  C141, encoded by k141_179_96.
- 3 oxo 5Z 8Z tetradec dienyl CoA + H+ + Nicotinamide adenine dinucleotide phosphate - reduced <=> 3 hydroxy 5Z 8Z tetradecedienyl CoA + Nicotinamide adenine dinucleotide phosphate in the cytosol. R  Hydroxyacyl CoANADP oxidoreductase, encoded by k141_13_60.
- 3 hydroxy 5Z 8Z tetradecedienyl CoA <=> H2O + Trans cis cis tetradec 2 5 8 trienoyl CoA in the cytosol. 3 hydroxyacyl Coa dehydratase   3R  3 hydroxy 5Z 8Z  tetradecedienyl CoA, encoded by k141_6_1.
- 3 hydroxy 5Z 8Z tetradecedienyl CoA + H2O => 3 hydroxy 5Z 8Z tetradecedienic acid + Coenzyme A + H+ in the cytosol. R hydroxy acyl CoA thioesterase  C142, encoded by k141_118_65.
- 3 hydroxy 5Z 8Z tetradecedienic acid + ATP + Coenzyme A => 3 hydroxy 5Z 8Z tetradecedienyl CoA + AMP + Diphosphate in the cytosol. R 3 Hydroxyacid Acyl CoA Synthetase  C142, encoded by k141_179_96.
- 3-Oxohexanoyl-CoA + H+ + Nicotinamide adenine dinucleotide phosphate - reduced <=> (R)-Hydroxyhexanoyl-CoA + Nicotinamide adenine dinucleotide phosphate in the cytosol. 3R  3 Hydroxyacyl CoANADP oxidoreductase (EC 1.1.1.36), encoded by k141_13_60.
- (R)-Hydroxyhexanoyl-CoA <=> H2O + Trans-Hex-2-enoyl-CoA in the cytosol. 3 hydroxyacyl Coa dehydratase   3R  3 hydroxyhexanoyl CoA, encoded by k141_6_1.
- (R)-Hydroxyhexanoyl-CoA + H2O => 3 hydroxyhexanoic acid + Coenzyme A + H+ in the cytosol. R hydroxy acyl CoA thioesterase  C60, encoded by k141_118_65.
- 3 hydroxyhexanoic acid + ATP + Coenzyme A => (R)-Hydroxyhexanoyl-CoA + AMP + Diphosphate in the cytosol. R 3 Hydroxyacid Acyl CoA Synthetase  C60, encoded by k141_179_96.
- 3 oxoheptanoyl CoA + H+ + Nicotinamide adenine dinucleotide phosphate - reduced <=> 3 Hydroxyheptanoyl CoA + Nicotinamide adenine dinucleotide phosphate in the cytosol. 3R  3 Hydroxyacyl CoANADP oxidoreductase, encoded by k141_13_60.
- 3 Hydroxyheptanoyl CoA <=> H2O + Hep 2 enoyl CoA in the cytosol. 3 hydroxyacyl Coa dehydratase   3R  3 hydroxyheptanoyl CoA, encoded by k141_6_1.
- 3 Hydroxyheptanoyl CoA + H2O => 3 hydroxyheptanoic acid + Coenzyme A + H+ in the cytosol. R hydroxy acyl CoA thioesterase  C70, encoded by k141_118_65.
- 3 hydroxyheptanoic acid + ATP + Coenzyme A => 3 Hydroxyheptanoyl CoA + AMP + Diphosphate in the cytosol. R 3 Hydroxyacid Acyl CoA Synthetase  C70, encoded by k141_179_96.
- 3 Oxononanoyl CoA + H+ + Nicotinamide adenine dinucleotide phosphate - reduced <=> 3 Hydroxynonanoyl CoA + Nicotinamide adenine dinucleotide phosphate in the cytosol. 3R  3 Hydroxyacyl CoANADP oxidoreductase, encoded by k141_13_60.
- 3 Hydroxynonanoyl CoA <=> H2O + Nona 2 enoyl CoA in the cytosol. 3 hydroxyacyl Coa dehydratase   3R  3 hydroxynonanoyl CoA, encoded by k141_6_1.
- 3 Hydroxynonanoyl CoA + H2O => 3 hydroxynonanoic acid + Coenzyme A + H+ in the cytosol. R hydroxy acyl CoA thioesterase  C90, encoded by k141_118_65.
- 3 hydroxynonanoic acid + ATP + Coenzyme A => 3 Hydroxynonanoyl CoA + AMP + Diphosphate in the cytosol. R 3 Hydroxyacid Acyl CoA Synthetase  C90, encoded by k141_179_96.
- 3 Oxophenyldecanoyl CoA + H+ + Nicotinamide adenine dinucleotide phosphate - reduced <=> 3 Hydroxyphenyldecanoyl CoA + Nicotinamide adenine dinucleotide phosphate in the cytosol. R  Hydroxyacyl CoANADP oxidoreductase, encoded by k141_13_60.
- 3 Hydroxyphenyldecanoyl CoA <=> H2O + Phenyl deca 2 enoyl CoA in the cytosol. 3 hydroxyacyl Coa dehydratase   3R  3 hydroxyphenyldecanoyl CoA, encoded by k141_6_1.
- 3 Hydroxyphenyldecanoyl CoA + H2O => 3 Hydroxy 10 phenyldecanoic acid + Coenzyme A + H+ in the cytosol. R hydroxy phenyl acyl CoA thioesterase  Phenyl C100, encoded by k141_118_65.
- 3 Hydroxy 10 phenyldecanoic acid + ATP + Coenzyme A => 3 Hydroxyphenyldecanoyl CoA + AMP + Diphosphate in the cytosol. R 3 Hydroxyacid Acyl CoA Synthetase  Phenyl C100, encoded by k141_179_96.
- 3 Oxophenylbutanoyl CoA + H+ + Nicotinamide adenine dinucleotide phosphate - reduced <=> 3 Hydroxyphenylbutanoyl CoA + Nicotinamide adenine dinucleotide phosphate in the cytosol. R  Hydroxyacyl CoANADP oxidoreductase, encoded by k141_13_60.
- 3 Hydroxyphenylbutanoyl CoA <=> H2O + 4 Phenyl but 2 enoyl CoA in the cytosol. 3 hydroxyacyl Coa dehydratase   3R  3 hydroxyphenylbutanoyl CoA, encoded by k141_6_1.
- 3 Hydroxyphenylbutanoyl CoA + H2O => 3 Hydroxyphenylbutanoic acid + Coenzyme A + H+ in the cytosol. R hydroxy phenyl acyl CoA thioesterase  Phenyl C40, encoded by k141_118_65.
- 3 Hydroxyphenylbutanoic acid + ATP + Coenzyme A => 3 Hydroxyphenylbutanoyl CoA + AMP + Diphosphate in the cytosol. R 3 Hydroxyacid Acyl CoA Synthetase  Phenyl C40, encoded by k141_179_96.
- 3 Oxophenylpentanoyl CoA + H+ + Nicotinamide adenine dinucleotide phosphate - reduced <=> 3 Hydroxyphenylpentanoyl CoA + Nicotinamide adenine dinucleotide phosphate in the cytosol. R  Hydroxyacyl CoANADP oxidoreductase, encoded by k141_13_60.
- 3 Hydroxyphenylpentanoyl CoA <=> H2O + Phenyl pent 2 enoyl CoA in the cytosol. 3 hydroxyacyl Coa dehydratase   3R  3 hydroxyphenylpentanoyl CoA, encoded by k141_6_1.
- 3 Hydroxyphenylpentanoyl CoA + H2O => 3 Hydroxy 5 phenylpentanoic acic + Coenzyme A + H+ in the cytosol. R hydroxy phenyl acyl CoA thioesterase  Phenyl C50, encoded by k141_118_65.
- 3 Hydroxy 5 phenylpentanoic acic + ATP + Coenzyme A => 3 Hydroxyphenylpentanoyl CoA + AMP + Diphosphate in the cytosol. R 3 Hydroxyacid Acyl CoA Synthetase  Phenyl C50, encoded by k141_179_96.
- 3 Oxophenylhexanoyl CoA + H+ + Nicotinamide adenine dinucleotide phosphate - reduced <=> 3 Hydroxyphenylhexanoyl CoA + Nicotinamide adenine dinucleotide phosphate in the cytosol. R  Hydroxyacyl CoANADP oxidoreductase, encoded by k141_13_60.
- 3 Hydroxyphenylhexanoyl CoA <=> H2O + Phenyl hexa 2 enoyl CoA in the cytosol. 3 hydroxyacyl Coa dehydratase   3R  3 hydroxyphenylhexanoyl CoA, encoded by k141_6_1.
- 3 Hydroxyphenylhexanoyl CoA + H2O => 3 Hydroxy 6 phenylhexanoic acid + Coenzyme A + H+ in the cytosol. R hydroxy phenyl acyl CoA thioesterase  Phenyl C60, encoded by k141_118_65.
- 3 Hydroxy 6 phenylhexanoic acid + ATP + Coenzyme A => 3 Hydroxyphenylhexanoyl CoA + AMP + Diphosphate in the cytosol. R 3 Hydroxyacid Acyl CoA Synthetase  Phenyl C60, encoded by k141_179_96.
- 3 Oxophenylheptanoyl CoA + H+ + Nicotinamide adenine dinucleotide phosphate - reduced <=> 3 Hydroxyphenylheptanoyl CoA + Nicotinamide adenine dinucleotide phosphate in the cytosol. R  Hydroxyacyl CoANADP oxidoreductase, encoded by k141_13_60.
- 3 Hydroxyphenylheptanoyl CoA <=> H2O + Phenyl hepta 2 enoyl CoA in the cytosol. 3 hydroxyacyl Coa dehydratase   3R  3 hydroxyphenylheptanoyl CoA, encoded by k141_6_1.
- 3 Hydroxyphenylheptanoyl CoA + H2O => 3 Hydroxy 7 phenylheptanoic acid + Coenzyme A + H+ in the cytosol. R hydroxy phenyl acyl CoA thioesterase  Phenyl C70, encoded by k141_118_65.
- 3 Hydroxy 7 phenylheptanoic acid + ATP + Coenzyme A => 3 Hydroxyphenylheptanoyl CoA + AMP + Diphosphate in the cytosol. R 3 Hydroxyacid Acyl CoA Synthetase  Phenyl C70, encoded by k141_179_96.
- 3 Oxophenyloctanoyl CoA + H+ + Nicotinamide adenine dinucleotide phosphate - reduced <=> 3 Hydroxyphenyloctanoyl CoA + Nicotinamide adenine dinucleotide phosphate in the cytosol. R  Hydroxyacyl CoANADP oxidoreductase, encoded by k141_13_60.
- 3 Hydroxyphenyloctanoyl CoA <=> H2O + Phenyl octa 2 enoyl CoA in the cytosol. 3 hydroxyacyl Coa dehydratase   3R  3 hydroxyphenyloctanoyl CoA, encoded by k141_6_1.
- 3 Hydroxyphenyloctanoyl CoA + H2O => 3 Hydroxy 8 phenyloctanoic acid + Coenzyme A + H+ in the cytosol. R hydroxy phenyl acyl CoA thioesterase  Phenyl C80, encoded by k141_118_65.
- 3 Hydroxy 8 phenyloctanoic acid + ATP + Coenzyme A => 3 Hydroxyphenyloctanoyl CoA + AMP + Diphosphate in the cytosol. R 3 Hydroxyacid Acyl CoA Synthetase  Phenyl C80, encoded by k141_179_96.
- 3 Oxophenylnonanoyl CoA + H+ + Nicotinamide adenine dinucleotide phosphate - reduced <=> 3 Hydroxyphenylnonanoyl CoA + Nicotinamide adenine dinucleotide phosphate in the cytosol. R  Hydroxyacyl CoANADP oxidoreductase, encoded by k141_13_60.
- 3 Hydroxyphenylnonanoyl CoA <=> H2O + Phenyl nona 2 enoyl CoA in the cytosol. 3 hydroxyacyl Coa dehydratase   3R  3 hydroxyphenylnonanoyl CoA, encoded by k141_6_1.
- 3 Hydroxyphenylnonanoyl CoA + H2O => 3 Hydroxy 9 phenylnonanoic acid + Coenzyme A + H+ in the cytosol. R hydroxy phenyl acyl CoA thioesterase  Phenyl C90, encoded by k141_118_65.
- 3 Hydroxy 9 phenylnonanoic acid + ATP + Coenzyme A => 3 Hydroxyphenylnonanoyl CoA + AMP + Diphosphate in the cytosol. R 3 Hydroxyacid Acyl CoA Synthetase  Phenyl C90, encoded by k141_179_96.
- 3 Oxo 6 acetylthiohexanoyl CoA + H+ + Nicotinamide adenine dinucleotide phosphate - reduced <=> 3 Hydroxy 6 acetylthiohexanoyl CoA + Nicotinamide adenine dinucleotide phosphate in the cytosol. R  Hydroxyacyl CoANADP oxidoreductase, encoded by k141_13_60.
- 3 Hydroxy 6 acetylthiohexanoyl CoA <=> 6 acetylthiohex 2 enoyl CoA + H2O in the cytosol. 3 hydroxyacyl Coa dehydratase   3R  3 hydroxy 6 acetylthiohexanoyl CoA, encoded by k141_6_1.
- 3 Hydroxy 6 acetylthiohexanoyl CoA + H2O => 3 Hydroxy 6acetylthiohexanoic acid + Coenzyme A + H+ in the cytosol. R hydroxy acetylthio acyl CoA thioesterase  Acetylthio C60, encoded by k141_118_65.
- 3 Hydroxy 6acetylthiohexanoic acid + ATP + Coenzyme A => 3 Hydroxy 6 acetylthiohexanoyl CoA + AMP + Diphosphate in the cytosol. R 3 Hydroxyacid Acyl CoA Synthetase  Acetylthio C60, encoded by k141_179_96.
- 3 Hydroxyhexadecanoic acid + ATP + Coenzyme A => 3 Hydroxyhexadecanoyl CoA + AMP + Diphosphate in the cytosol. R 3 Hydroxyacid Acyl CoA Synthetase  C160, encoded by k141_179_96.
- 3 Hydroxyhexadecanoyl CoA <=> H2O + Trans-Hexadec-2-enoyl-CoA in the cytosol. 3 hydroxyacyl Coa dehydratase   3R  3 hydroxyhexadecanoyl CoA, encoded by k141_6_1.
- 3 Hydroxyhexadecanoyl CoA + H2O => 3 Hydroxyhexadecanoic acid + Coenzyme A + H+ in the cytosol. R hydroxy acyl CoA thioesterase  C160, encoded by k141_118_65.
- 3 Hydroxypentanoic acid + ATP + Coenzyme A => 3 Hydroxpypentoyl CoA + AMP + Diphosphate in the cytosol. R 3 Hydroxyacid Acyl CoA Synthetase  C50, encoded by k141_179_96.
- 3 Hydroxpypentoyl CoA <=> H2O + Pent-2-enoyl-CoA in the cytosol. 3 hydroxyacyl Coa dehydratase   3R  3 hydroxypentanoyl CoA, encoded by k141_6_1.
- 3 Hydroxpypentoyl CoA + H2O => 3 Hydroxypentanoic acid + Coenzyme A + H+ in the cytosol. R hydroxy acyl CoA thioesterase  C50, encoded by k141_118_65.
- 3 Hydroxy 4 acetylthiobutanoic acid + ATP + Coenzyme A => 3 Hydroxy 4 acetylthiobutanyl CoA + AMP + Diphosphate in the cytosol. R 3 Hydroxyacid Acyl CoA Synthetase  Acetylthio C40, encoded by k141_179_96.
- 3 Hydroxy 4 acetylthiobutanyl CoA <=> 4 acetylthiobut 2 enoyl CoA + H2O in the cytosol. 3 hydroxyacyl Coa dehydratase   3R  3 hydroxy 4 acetylthiobutanoyl CoA, encoded by k141_6_1.
- 3 Hydroxy 4 acetylthiobutanyl CoA + H2O => 3 Hydroxy 4 acetylthiobutanoic acid + Coenzyme A + H+ in the cytosol. R hydroxy acetylthio acyl CoA thioesterase  Acetylthio C40, encoded by k141_118_65.

Genes: k141_179_96, k141_118_65, k141_6_1, k141_13_60